A KEGG organism pathway
Organism: Arcobacter defluvii (Prokaryotes > Bacteria > Campylobacterota > Arcobacter) (part 6 of 6)
The steps and any description are KEGG's general ones. This genome's genes are matched to them by orthology.

Further reactions
* O-Succinyl-L-homoserine <=> 2-Oxobutanoate. O-Succinyl-L-homoserine + H2O <=> 2-Oxobutanoate + Succinate + Ammonia (R00999, EC 2.5.1.48). Catalysed by cystathionine gamma-synthase: ADFLV_2280.
* O-Succinyl-L-homoserine <=> L-Homocysteine. O-Succinyl-L-homoserine + Hydrogen sulfide <=> L-Homocysteine + Succinate (R01288, EC 2.5.1.48). Catalysed by cystathionine gamma-synthase: ADFLV_2280.
* Nicotinate D-ribonucleotide <=> Nicotinate D-ribonucleoside. Nicotinate D-ribonucleotide + H2O <=> Nicotinate D-ribonucleoside + Orthophosphate (R03346, EC 3.1.3.5). Catalysed by 5'-nucleotidase: ADFLV_2145; 5'/3'-nucleotidase: umpG.
* NAD+ <=> NADP+. ATP + NAD+ <=> ADP + NADP+ (R00104, EC 2.7.1.23). Catalysed by NAD+ kinase: ppnK (ADFLV_2530).
* NAD+ <=> Nicotinamide. NAD+ + Histone N6-acetyl-L-lysine + H2O <=> Nicotinamide + Histone-L-lysine + O-Acetyl-ADP-ribose + H+ (R10633, EC 2.3.1.286). Catalysed by NAD-dependent protein deacetylase/lipoamidase: ADFLV_1319, npdA (ADFLV_1784).
* NAD+ <=> Nicotinamide. NAD+ + Protein N6-acetyl-L-lysine + H2O <=> Nicotinamide + Protein lysine + O-Acetyl-ADP-ribose + H+ (R10634, EC 2.3.1.286). Catalysed by NAD-dependent protein deacetylase/lipoamidase: ADFLV_1319, npdA.
* dGDP <=> dGTP. dGTP + Pyruvate <=> dGDP + Phosphoenolpyruvate (R01858, EC 2.7.1.40). Catalysed by pyruvate kinase: pykF.
* dGDP <=> dGMP. ATP + dGMP <=> ADP + dGDP (R02090, EC 2.7.4.8). Catalysed by guanylate kinase: gmk.
* L-Alanine <=> D-Alanine (R00401, EC 5.1.1.1). Catalysed by alanine racemase: alr (ADFLV_0937).
* 2,3-Dihydroxytoluene <=> 2-Hydroxy-6-keto-2,4-heptadienoate. 2,3-Dihydroxytoluene + Oxygen <=> 2-Hydroxy-6-keto-2,4-heptadienoate (R04089, EC 1.13.11.2). Catalysed by catechol 2,3-dioxygenase: dmpB.
* Indole <=> L-Tryptophan. L-Serine + Indole <=> L-Tryptophan + H2O (R00674, EC 4.2.1.20). Catalysed by tryptophan synthase alpha chain: trpA; tryptophan synthase beta chain: trpB1, trpB2.
* Pyridoxal phosphate <=> Pyridoxamine phosphate. Pyridoxamine phosphate + H2O + Oxygen <=> Pyridoxal phosphate + Ammonia + Hydrogen peroxide (R00277, EC 1.4.3.5). Catalysed by pyridoxamine 5'-phosphate oxidase: pdxH.
* O-Phospho-L-serine <=> L-Cysteine. O-Phospho-L-serine + Hydrogen sulfide <=> L-Cysteine + Orthophosphate (R07274, EC 2.5.1.47). Catalysed by cysteine synthase: cysK.
* Thymine <=> Thymidine. Thymidine + Orthophosphate <=> Thymine + 2-Deoxy-D-ribose 1-phosphate (R01570, EC 2.4.2.2). Catalysed by purine/pyrimidine-nucleoside phosphorylase: ADFLV_0887, ADFLV_1876.
* dTTP <=> dTMP. dTTP + H2O <=> dTMP + Diphosphate (R11323, EC 3.6.1.-). Catalysed by nucleoside triphosphate pyrophosphatase: maf.
* Thymidine <=> dTMP. dTMP + H2O <=> Thymidine + Orthophosphate (R01569, EC 3.1.3.5). Catalysed by 5'-nucleotidase: ADFLV_2145; 5'/3'-nucleotidase: umpG.
* Toluene <=> o-Cresol. Toluene + Oxygen + NADH + H+ <=> o-Cresol + NAD+ + H2O (R03560, EC 1.14.13.243). Catalysed by phenol/toluene 2-monooxygenase (NADH) P3/A3: dmpN; phenol/toluene 2-monooxygenase (NADH) P1/A1: dmpL; phenol/toluene 2-monooxygenase (NADH) P2/A2: dmpM; phenol/toluene 2-monooxygenase (NADH) P4/A4: dmpO; phenol/toluene 2-monooxygenase (NADH) P5/A5: dmpP; phenol/toluene 2-monooxygenase (NADH) P0/A0: dmpK.
* o-Cresol <=> 2,3-Dihydroxytoluene. o-Cresol + Oxygen + NADH + H+ <=> 2,3-Dihydroxytoluene + NAD+ + H2O (R03608, EC 1.14.13.243). Catalysed by phenol/toluene 2-monooxygenase (NADH) P3/A3: dmpN; phenol/toluene 2-monooxygenase (NADH) P1/A1: dmpL; phenol/toluene 2-monooxygenase (NADH) P2/A2: dmpM; phenol/toluene 2-monooxygenase (NADH) P4/A4: dmpO; phenol/toluene 2-monooxygenase (NADH) P5/A5: dmpP; phenol/toluene 2-monooxygenase (NADH) P0/A0: dmpK.
* 7,8-Diaminononanoate <=> 8-Amino-7-(carboxyamino)nonanoate. 7,8-Diaminononanoate + CO2 <=> 8-Amino-7-(carboxyamino)nonanoate (R12933, EC 6.3.3.3). Catalysed by dethiobiotin synthetase: bioD.
* 3-Hydroxypimeloyl-CoA <=> 3-Oxopimeloyl-CoA. 3-Hydroxypimeloyl-CoA + NAD+ <=> 3-Oxopimeloyl-CoA + NADH + H+ (R05305, EC 1.1.1.35). Catalysed by 3-hydroxyacyl-CoA dehydrogenase / enoyl-CoA hydratase / 3-hydroxybutyryl-CoA epimerase: fadJ.
* 3-Oxopimeloyl-CoA <=> Glutaryl-CoA. 3-Oxopimeloyl-CoA + CoA <=> Glutaryl-CoA + Acetyl-CoA (R05586, EC 2.3.1.16). Catalysed by acetyl-CoA acyltransferase: fadI.
* Biotin <=> Biotinyl-5'-AMP. ATP + Biotin <=> Diphosphate + Biotinyl-5'-AMP (R01074, EC 6.3.4.15). Catalysed by BirA family transcriptional regulator, biotin operon repressor / biotin---[acetyl-CoA-carboxylase] ligase: birA (ADFLV_2131).
* Biotinyl-5'-AMP <=> Holo-[carboxylase]. Biotinyl-5'-AMP + Apo-[carboxylase] <=> AMP + Holo-[carboxylase] (R05145, EC 6.3.4.15). Catalysed by BirA family transcriptional regulator, biotin operon repressor / biotin---[acetyl-CoA-carboxylase] ligase: birA.
* (S)-Ureidoglycolate <=> Urea. (S)-Ureidoglycolate <=> Glyoxylate + Urea (R00776, EC 4.3.2.3). Catalysed by ureidoglycolate lyase: allA1 (ADFLV_0960), allA2 (ADFLV_0973).
* Urea <=> Urea-1-carboxylate. ATP + Urea + HCO3- <=> ADP + Orthophosphate + Urea-1-carboxylate (R00774, EC 6.3.4.6). Catalysed by urea/guanidine carboxylase: ucaA (ADFLV_1912).
* Urea-1-carboxylate <=> CO2. Urea-1-carboxylate + H2O <=> 2 CO2 + 2 Ammonia (R00005, EC 3.5.1.54). Catalysed by allophanate hydrolase: ADFLV_1911.
* Urea <=> HCO3-. Urea + 2 H2O <=> HCO3- + 2 Ammonia (R13420, EC 3.5.1.5). Catalysed by urease subunit alpha: ureB (ADFLV_0984); urease subunit gamma/beta: ureA (ADFLV_0983).
* HCO3- <=> CO2. HCO3- + H+ <=> CO2 + H2O (R10092, EC 4.2.1.1). Catalysed by carbonic anhydrase: canB (ADFLV_0401).
* Ectoine <=> 5-Hydroxyectoine. Ectoine + 2-Oxoglutarate + Oxygen <=> 5-Hydroxyectoine + Succinate + CO2 (R08050, EC 1.14.11.55). Catalysed by ectoine hydroxylase: ectD (ADFLV_2193).
* Reduced FMN <=> Dimethylbenzimidazole. Reduced FMN + Oxygen <=> Dimethylbenzimidazole + D-Erythrose 4-phosphate + H2O (R09083, EC 1.13.11.79). Catalysed by 5,6-dimethylbenzimidazole synthase: bluB (ADFLV_0129).
* Reduced FMN <=> Prenylated FMNH2. Dimethylallyl phosphate + Reduced FMN <=> Prenylated FMNH2 + Orthophosphate (R11225, EC 2.5.1.129). Catalysed by flavin prenyltransferase: ubiX.
* Methylamine <=> Formaldehyde. Methylamine + H2O + 2 Amicyanin <=> Formaldehyde + Ammonia + 2 Reduced amicyanin + 2 H+ (R00606, EC 1.4.9.1). Catalysed by quinohemoprotein amine dehydrogenase: ADFLV_0614, ADFLV_1358.
* Molybdoenzyme molybdenum cofactor <=> Guanylyl molybdenum cofactor. Molybdoenzyme molybdenum cofactor + GTP <=> Guanylyl molybdenum cofactor + Diphosphate (R11581, EC 2.7.7.77). Catalysed by molybdenum cofactor guanylyltransferase: mobA (ADFLV_0260).
* 5-Oxoproline <=> L-Glutamate. ATP + 5-Oxoproline + 2 H2O <=> ADP + Orthophosphate + L-Glutamate (R00251, EC 3.5.2.9). Catalysed by 5-oxoprolinase (ATP-hydrolysing) subunit A: ADFLV_2066.
* Propanoate <=> Propanoyl-CoA. ATP + Propanoate + CoA <=> AMP + Diphosphate + Propanoyl-CoA (R00925, EC 6.2.1.1). Catalysed by acetyl-CoA synthetase: ADFLV_2467.
* Propanoate <=> Propanoyl phosphate. ATP + Propanoate <=> ADP + Propanoyl phosphate (R01353, EC 2.7.2.1). Catalysed by acetate kinase: ackA1, ackA2, ackA3.
* myo-Inositol 4-phosphate <=> myo-Inositol. myo-Inositol 4-phosphate + H2O <=> myo-Inositol + Orthophosphate (R01186, EC 3.1.3.25). Catalysed by myo-inositol-1(or 4)-monophosphatase: suhB, ADFLV_2395.
* Agmatine <=> N-Carbamoylputrescine. Agmatine + H2O <=> N-Carbamoylputrescine + Ammonia (R01416, EC 3.5.3.12). Catalysed by agmatine deiminase: ADFLV_1314.
* Carboxyspermidine <=> Spermidine. Carboxyspermidine <=> Spermidine + CO2 (R09081, EC 4.1.1.96). Catalysed by carboxynorspermidine decarboxylase: nspC.
* Agmatine <=> N1-[(S)-3-amino-3-carboxypropyl]agmatine. N1-[(S)-3-amino-3-carboxypropyl]agmatine + NADP+ + H2O <=> Agmatine + L-Aspartate 4-semialdehyde + NADPH + H+ (R13291, EC 1.5.1.55). Catalysed by carboxyaminopropylagmatine dehydrogenase: ADFLV_2211.
* N1-[(S)-3-amino-3-carboxypropyl]agmatine <=> N1-(3-Aminopropyl)agmatine. N1-[(S)-3-amino-3-carboxypropyl]agmatine <=> N1-(3-Aminopropyl)agmatine + CO2 (R13284, EC 4.1.1.127). Catalysed by carboxyaminopropylagmatine decarboxylase: nspC.
* 3'-Phosphoadenylyl sulfate <=> Adenylyl sulfate. 3'-Phosphoadenylyl sulfate + H2O <=> Adenylyl sulfate + Orthophosphate (R00508, EC 3.1.3.7). Catalysed by bifunctional oligoribonuclease and PAP phosphatase NrnA: nrnA (ADFLV_2683).
* Parapyruvate <=> Pyruvate. Parapyruvate <=> 2 Pyruvate (R00008, EC 4.1.3.17). Catalysed by 4-hydroxy-4-methyl-2-oxoglutarate aldolase: ADFLV_1500.
* sn-Glycerol 3-phosphate <=> Glycerone phosphate. sn-Glycerol 3-phosphate + NAD+ <=> Glycerone phosphate + NADH + H+ (R00842, EC 1.1.1.94). Catalysed by glycerol-3-phosphate dehydrogenase (NAD(P)+): gpsA (ADFLV_0106).
* sn-Glycerol 3-phosphate <=> Glycerone phosphate. sn-Glycerol 3-phosphate + NADP+ <=> Glycerone phosphate + NADPH + H+ (R00844, EC 1.1.1.94). Catalysed by glycerol-3-phosphate dehydrogenase (NAD(P)+): gpsA.
* sn-Glycerol 3-phosphate <=> Glycerone phosphate. sn-Glycerol 3-phosphate + FAD <=> Glycerone phosphate + FADH2 (R00848, EC 1.1.5.3). Catalysed by glycerol-3-phosphate dehydrogenase: ADFLV_0783.
* sn-Glycerol 3-phosphate <=> 1-Acyl-sn-glycerol 3-phosphate. Acyl phosphate + sn-Glycerol 3-phosphate <=> 1-Acyl-sn-glycerol 3-phosphate + Orthophosphate (R12241, EC 2.3.1.275). Catalysed by acyl phosphate:glycerol-3-phosphate acyltransferase: plsY (ADFLV_2686).
* 1-Organyl-2-lyso-sn-glycero-3-phosphocholine <=> 1-Radyl-2-acyl-sn-glycero-3-phosphocholine. 1-Radyl-2-acyl-sn-glycero-3-phosphocholine + H2O <=> 1-Organyl-2-lyso-sn-glycero-3-phosphocholine + Carboxylate (R07387, EC 3.1.1.4). Catalysed by phospholipase A1/A2: pldA.
* 1,2-Diacyl-sn-glycerol <=> Phosphatidate. ATP + 1,2-Diacyl-sn-glycerol <=> ADP + Phosphatidate (R02240, EC 2.7.1.107). Catalysed by diacylglycerol kinase (ATP): dgkA (ADFLV_2987).
* 1-Aminocyclopropane-1-carboxylate <=> 2-Oxobutanoate. 1-Aminocyclopropane-1-carboxylate + H2O <=> 2-Oxobutanoate + Ammonia (R00997, EC 3.5.99.7). Catalysed by 1-aminocyclopropane-1-carboxylate deaminase: acd (ADFLV_0521).
* CDP-diacylglycerol <=> Phosphatidylglycerophosphate. CDP-diacylglycerol + sn-Glycerol 3-phosphate <=> CMP + Phosphatidylglycerophosphate (R01801, EC 2.7.8.5). Catalysed by CDP-diacylglycerol---glycerol-3-phosphate 3-phosphatidyltransferase: pgsA (ADFLV_1042).
* Phosphatidylglycerophosphate <=> Phosphatidylglycerol. Phosphatidylglycerophosphate + H2O <=> Phosphatidylglycerol + Orthophosphate (R02029, EC 3.1.3.27). Catalysed by phosphatidylglycerophosphatase A: pgpA (ADFLV_0199).
* D-Glucose 6-phosphate <=> D-Fructose 6-phosphate (R00771, EC 5.3.1.9). Catalysed by glucose-6-phosphate isomerase: pgi.
* Cys-Gly <=> Glycine + L-Cysteine. Cys-Gly + H2O <=> L-Cysteine + Glycine (R00899, EC 3.4.11.1, 3.4.13.-). Catalysed by leucyl aminopeptidase: ADFLV_0846; dipeptidase D: pepD (ADFLV_1688).
* R-S-Cysteinylglycine <=> S-Substituted L-cysteine. R-S-Cysteinylglycine + H2O <=> S-Substituted L-cysteine + Glycine (R04951, EC 3.4.11.1, 3.4.13.-). Catalysed by leucyl aminopeptidase: ADFLV_0846; dipeptidase D: pepD.
* Glutathione disulfide <=> Glutathione. Hydrogen peroxide + 2 Glutathione <=> Glutathione disulfide + 2 H2O (R00274, EC 1.11.1.9). Catalysed by glutathione peroxidase: ADFLV_0943.
* L-Fuculose 1-phosphate <=> Glycerone phosphate. L-Fuculose 1-phosphate <=> Glycerone phosphate + (S)-Lactaldehyde (R02262, EC 4.1.2.17). Catalysed by L-fuculose-phosphate aldolase: ADFLV_1376.
* Nitroalkane <=> Nitrite. Ethylnitronate + Oxygen + Reduced FMN <=> Acetaldehyde + Nitrite + FMN + H2O (R00025, EC 1.13.12.16). Catalysed by nitronate monooxygenase: npd (ADFLV_0796).
* 4-Carboxy-4-hydroxy-2-oxoadipate <=> Oxaloacetate. 4-Carboxy-4-hydroxy-2-oxoadipate <=> Oxaloacetate + Pyruvate (R00350, EC 4.1.3.17). Catalysed by 4-hydroxy-4-methyl-2-oxoglutarate aldolase: ADFLV_1500.
* L-Asparagine <=> L-Aspartate. L-Asparagine + H2O <=> L-Aspartate + Ammonia (R00485, EC 3.5.1.1). Catalysed by L-asparaginase: ADFLV_2107.
* L-Asparagine <=> L-Aspartate. ATP + L-Aspartate + L-Glutamine + H2O <=> AMP + Diphosphate + L-Asparagine + L-Glutamate (R00578, EC 6.3.5.4). Catalysed by asparagine synthase (glutamine-hydrolysing): asnBII (ADFLV_0127).
* ITP <=> IMP. ITP + H2O <=> IMP + Diphosphate (R00720, EC 3.6.1.66). Catalysed by XTP/dITP diphosphohydrolase: ADFLV_0724.
* ITP <=> IDP. ATP + IDP <=> ADP + ITP (R00722, EC 2.7.4.6). Catalysed by nucleoside-diphosphate kinase: ndk.
* Butanal <=> Butanoyl-CoA. Butanal + CoA + NAD+ <=> Butanoyl-CoA + NADH + H+ (R01172, EC 1.2.1.10, 1.2.1.87). Catalysed by acetaldehyde/propanal dehydrogenase: dmpF.
* O-Acetyl-L-homoserine <=> L-Homocysteine. O-Acetyl-L-homoserine + Hydrogen sulfide <=> L-Homocysteine + Acetate (R01287, EC 2.5.1.49). Catalysed by O-acetylhomoserine (thiol)-lyase: metY.
* 2-Oxosuccinamate <=> Oxaloacetate. 2-Oxosuccinamate + H2O <=> Oxaloacetate + Ammonia (R00348, EC 3.5.1.3). Catalysed by omega-amidase: ADFLV_2333.
* Acyl-[acyl-carrier protein] <=> trans-2,3-Dehydroacyl-[acyl-carrier protein]. Acyl-[acyl-carrier protein] + NADP+ <=> trans-2,3-Dehydroacyl-[acyl-carrier protein] + NADPH + H+ (R01404, EC 1.3.1.10). Catalysed by enoyl-[acyl-carrier protein] reductase I: fabI.
* Deoxycytidine <=> dCMP. dCMP + H2O <=> Deoxycytidine + Orthophosphate (R01664, EC 3.1.3.5). Catalysed by 5'-nucleotidase: ADFLV_2145; 5'/3'-nucleotidase: umpG.
* Pyridoxal <=> Pyridoxamine. Pyridoxamine + H2O + Oxygen <=> Pyridoxal + Ammonia + Hydrogen peroxide (R01710, EC 1.4.3.5). Catalysed by pyridoxamine 5'-phosphate oxidase: pdxH.
* Pyridoxal <=> Pyridoxine. Pyridoxine + Oxygen <=> Pyridoxal + Hydrogen peroxide (R01711, EC 1.4.3.5). Catalysed by pyridoxamine 5'-phosphate oxidase: pdxH.
* (R)-S-Lactoylglutathione <=> (R)-Lactate. (R)-S-Lactoylglutathione + H2O <=> Glutathione + (R)-Lactate (R01736, EC 3.1.2.6). Catalysed by hydroxyacylglutathione hydrolase: ADFLV_1681, ADFLV_2818.
* O-Acetyl-L-homoserine <=> L-Homoserine. Acetyl-CoA + L-Homoserine <=> CoA + O-Acetyl-L-homoserine (R01776, EC 2.3.1.31). Catalysed by homoserine O-acetyltransferase/O-succinyltransferase: metX.
* O-Acetyl-L-homoserine <=> L-Homocysteine. O-Acetyl-L-homoserine + Thiosulfate + Thioredoxin + H+ <=> L-Homocysteine + Sulfite + Thioredoxin disulfide + Acetate (R02026). Catalysed by cystathionine gamma-synthase: ADFLV_2280; O-acetylhomoserine (thiol)-lyase: metY.
* Arachidonate <=> Phosphatidylcholine. Phosphatidylcholine + H2O <=> 1-Acyl-sn-glycero-3-phosphocholine + Arachidonate (R01317, EC 3.1.1.4). Catalysed by phospholipase A1/A2: pldA.
* Nicotinamide-beta-riboside <=> Nicotinamide D-ribonucleotide. Nicotinamide D-ribonucleotide + H2O <=> Nicotinamide-beta-riboside + Orthophosphate (R02323, EC 3.1.3.5). Catalysed by 5'-nucleotidase: ADFLV_2145; 5'/3'-nucleotidase: umpG.
* Nicotinamide D-ribonucleotide <=> NAD+. ATP + Nicotinamide D-ribonucleotide <=> Diphosphate + NAD+ (R00137, EC 2.7.7.18). Catalysed by nicotinate-nucleotide adenylyltransferase: nadD.
* Nicotinamide D-ribonucleotide <=> Nicotinate D-ribonucleotide. Nicotinamide D-ribonucleotide + H2O <=> Nicotinate D-ribonucleotide + Ammonia (R02322, EC 3.5.1.42). Catalysed by nicotinamide-nucleotide amidase: pncC (ADFLV_0661).
* Deoxyuridine <=> dUMP. dUMP + H2O <=> Deoxyuridine + Orthophosphate (R02102, EC 3.1.3.5). Catalysed by 5'-nucleotidase: ADFLV_2145; 5'/3'-nucleotidase: umpG.
* beta-D-Fructose 6-phosphate <=> alpha-D-Glucose 6-phosphate. alpha-D-Glucose 6-phosphate <=> beta-D-Fructose 6-phosphate (R02740, EC 5.3.1.9). Catalysed by glucose-6-phosphate isomerase: pgi.
* 3-Oxoacyl-[acyl-carrier protein] <=> (3R)-3-Hydroxyacyl-[acyl-carrier protein]. (3R)-3-Hydroxyacyl-[acyl-carrier protein] + NADP+ <=> 3-Oxoacyl-[acyl-carrier protein] + NADPH + H+ (R02767, EC 1.1.1.100). Catalysed by 3-oxoacyl-[acyl-carrier protein] reductase: fabG, ADFLV_2820.
* (3R)-3-Hydroxyacyl-[acyl-carrier protein] <=> trans-2,3-Dehydroacyl-[acyl-carrier protein]. (3R)-3-Hydroxyacyl-[acyl-carrier protein] <=> trans-2,3-Dehydroacyl-[acyl-carrier protein] + H2O (R10208, EC 4.2.1.59). Catalysed by 3-hydroxyacyl-[acyl-carrier-protein] dehydratase: fabZ.
* UDP-N-acetylmuramoyl-L-alanine <=> UDP-N-acetylmuramoyl-L-alanyl-D-glutamate. ATP + UDP-N-acetylmuramoyl-L-alanine + D-Glutamate <=> ADP + Orthophosphate + UDP-N-acetylmuramoyl-L-alanyl-D-glutamate (R02783, EC 6.3.2.9). Catalysed by UDP-N-acetylmuramoylalanine--D-glutamate ligase: murD (ADFLV_2592).
* UDP-N-acetylmuramoyl-L-alanyl-gamma-D-glutamyl-L-lysine <=> UDPMurNAc(oyl-L-Ala-D-gamma-Glu-L-Lys-D-Ala-D-Ala). ATP + UDP-N-acetylmuramoyl-L-alanyl-gamma-D-glutamyl-L-lysine + D-Alanyl-D-alanine <=> ADP + Orthophosphate + UDPMurNAc(oyl-L-Ala-D-gamma-Glu-L-Lys-D-Ala-D-Ala) (R04573, EC 6.3.2.10). Catalysed by UDP-N-acetylmuramoyl-tripeptide--D-alanyl-D-alanine ligase: murF.
* UDPMurNAc(oyl-L-Ala-D-gamma-Glu-L-Lys-D-Ala-D-Ala) <=> MurAc(oyl-L-Ala-D-gamma-Glu-L-Lys-D-Ala-D-Ala)-diphospho-undecaprenol. UDPMurNAc(oyl-L-Ala-D-gamma-Glu-L-Lys-D-Ala-D-Ala) + di-trans,poly-cis-Undecaprenyl phosphate <=> UMP + MurAc(oyl-L-Ala-D-gamma-Glu-L-Lys-D-Ala-D-Ala)-diphospho-undecaprenol (R05629, EC 2.7.8.13). Catalysed by phospho-N-acetylmuramoyl-pentapeptide-transferase: mraY.
* MurAc(oyl-L-Ala-D-gamma-Glu-L-Lys-D-Ala-D-Ala)-diphospho-undecaprenol <=> Undecaprenyl-diphospho-N-acetylmuramoyl-(N-acetylglucosamine)-L-alanyl-gamma-D-glutamyl-L-lysyl-D-alanyl-D-alanine. MurAc(oyl-L-Ala-D-gamma-Glu-L-Lys-D-Ala-D-Ala)-diphospho-undecaprenol + UDP-N-acetyl-alpha-D-glucosamine <=> Undecaprenyl-diphospho-N-acetylmuramoyl-(N-acetylglucosamine)-L-alanyl-gamma-D-glutamyl-L-lysyl-D-alanyl-D-alanine + UDP (R05662, EC 2.4.1.227). Catalysed by UDP-N-acetylglucosamine--N-acetylmuramyl-(pentapeptide) pyrophosphoryl-undecaprenol N-acetylglucosamine transferase: murG.
* XTP <=> Xanthosine 5'-phosphate. XTP + H2O <=> Xanthosine 5'-phosphate + Diphosphate (R02720, EC 3.6.1.66). Catalysed by XTP/dITP diphosphohydrolase: ADFLV_0724.
* Pantetheine <=> Pantetheine 4'-phosphate. ATP + Pantetheine <=> ADP + Pantetheine 4'-phosphate (R02971, EC 2.7.1.33). Catalysed by type III pantothenate kinase: coaX.
* UDP-N-acetylmuramoyl-L-alanine <=> UDP-N-acetylmuramate. ATP + UDP-N-acetylmuramate + L-Alanine <=> ADP + Orthophosphate + UDP-N-acetylmuramoyl-L-alanine (R03193, EC 6.3.2.8). Catalysed by UDP-N-acetylmuramate--alanine ligase: murC (ADFLV_0382).
* O-Acetyl-L-homoserine <=> L-Cystathionine. O-Acetyl-L-homoserine + L-Cysteine <=> L-Cystathionine + Acetate (R03217, EC 2.5.1.48). Catalysed by cystathionine gamma-synthase: ADFLV_2280.
* 2',3'-Cyclic AMP <=> 3'-AMP. 2',3'-Cyclic AMP + H2O <=> 3'-AMP (R03537, EC 3.1.4.16). Catalysed by 2',3'-cyclic-nucleotide 2'-phosphodiesterase: ADFLV_0570.
* 3'-AMP <=> Adenosine. 3'-AMP + H2O <=> Adenosine + Orthophosphate (R01562, EC 3.1.3.6). Catalysed by 5'/3'-nucleotidase: umpG.
* 2',3'-Cyclic UMP <=> 3'-UMP. 2',3'-Cyclic UMP + H2O <=> 3'-UMP (R03538, EC 3.1.4.16). Catalysed by 2',3'-cyclic-nucleotide 2'-phosphodiesterase: ADFLV_0570.
* 3'-UMP <=> Uridine. 3'-UMP + H2O <=> Uridine + Orthophosphate (R01877, EC 3.1.3.6). Catalysed by 5'/3'-nucleotidase: umpG.
* Carbamate <=> Carbamoyl phosphate. ATP + Carbamate <=> ADP + Carbamoyl phosphate (R01395, EC 6.3.5.5). Catalysed by carbamoyl-phosphate synthase large subunit: ADFLV_0822, carB; carbamoyl-phosphate synthase small subunit: carA.
* D-Allose 6-phosphate <=> D-Allulose 6-phosphate (R09030, EC 5.3.1.6). Catalysed by ribose 5-phosphate isomerase B: rpiB.
* L-Selenocysteine <=> L-Alanine + Hydrogen selenide. L-Selenocysteine + Reduced acceptor <=> Hydrogen selenide + L-Alanine + Acceptor (R03599, EC 4.4.1.16). Catalysed by cysteine desulfurase / selenocysteine lyase: sufS (ADFLV_0757).
* Linoleate <=> Phosphatidylcholine. Phosphatidylcholine + H2O <=> 1-Acyl-sn-glycero-3-phosphocholine + Linoleate (R07064, EC 3.1.1.4). Catalysed by phospholipase A1/A2: pldA.
* Glutaminyl-tRNA <=> L-Glutamyl-tRNA(Gln). Glutaminyl-tRNA + L-Glutamate + Orthophosphate + ADP <=> L-Glutamyl-tRNA(Gln) + L-Glutamine + ATP + H2O (R03905, EC 6.3.5.7). Catalysed by aspartyl-tRNA(Asn)/glutamyl-tRNA(Gln) amidotransferase subunit A: gatA (ADFLV_1819); aspartyl-tRNA(Asn)/glutamyl-tRNA(Gln) amidotransferase subunit B: gatB (ADFLV_0107); aspartyl-tRNA(Asn)/glutamyl-tRNA(Gln) amidotransferase subunit C: gatC (ADFLV_0377).
* 2',3'-Cyclic CMP <=> 3'-CMP. 2',3'-Cyclic CMP + H2O <=> 3'-CMP (R03929, EC 3.1.4.16). Catalysed by 2',3'-cyclic-nucleotide 2'-phosphodiesterase: ADFLV_0570.
* 3'-CMP <=> Cytidine. 3'-CMP + H2O <=> Cytidine + Orthophosphate (R02370, EC 3.1.3.6). Catalysed by 5'/3'-nucleotidase: umpG.
* 3-Hydroxyisovaleryl-CoA <=> 3-Methylcrotonyl-CoA. 3-Hydroxyisovaleryl-CoA <=> 3-Methylcrotonyl-CoA + H2O (R04137, EC 4.2.1.17). Catalysed by 3-hydroxyacyl-CoA dehydrogenase / enoyl-CoA hydratase / 3-hydroxybutyryl-CoA epimerase: fadJ.
* (2S,3S)-3-Hydroxy-2-methylbutanoyl-CoA <=> 2-Methylacetoacetyl-CoA. (2S,3S)-3-Hydroxy-2-methylbutanoyl-CoA + NAD+ <=> 2-Methylacetoacetyl-CoA + NADH + H+ (R04203, EC 1.1.1.35). Catalysed by 3-hydroxyacyl-CoA dehydrogenase / enoyl-CoA hydratase / 3-hydroxybutyryl-CoA epimerase: fadJ.
* (2S,3S)-3-Hydroxy-2-methylbutanoyl-CoA <=> 2-Methylbut-2-enoyl-CoA. (2S,3S)-3-Hydroxy-2-methylbutanoyl-CoA <=> 2-Methylbut-2-enoyl-CoA + H2O (R04204, EC 4.2.1.17). Catalysed by 3-hydroxyacyl-CoA dehydrogenase / enoyl-CoA hydratase / 3-hydroxybutyryl-CoA epimerase: fadJ.
* L-Selenocysteine <=> L-Selenocystathionine. O-Phosphorylhomoserine + L-Selenocysteine <=> L-Selenocystathionine + Orthophosphate (R04944, EC 2.5.1.48). Catalysed by cystathionine gamma-synthase: ADFLV_2280.
* L-Selenocystathionine <=> Selenohomocysteine. L-Selenocystathionine + H2O <=> Selenohomocysteine + Ammonia + Pyruvate (R04941, EC 4.4.1.13). Catalysed by cysteine-S-conjugate beta-lyase: metC; cysteine-S-conjugate beta-lyase: ADFLV_0473.
* Selenohomocysteine <=> L-Selenomethionine. Selenohomocysteine + 5-Methyltetrahydropteroyltri-L-glutamate <=> L-Selenomethionine + Tetrahydropteroyltri-L-glutamate (R09365, EC 2.1.1.13, 2.1.1.14). Catalysed by 5-methyltetrahydrofolate--homocysteine methyltransferase: metH; 5-methyltetrahydropteroyltriglutamate--homocysteine methyltransferase: metE.
* L-Selenomethionine <=> Selenomethionyl-tRNA(Met). ATP + L-Selenomethionine + tRNA(Met) <=> AMP + Diphosphate + Selenomethionyl-tRNA(Met) (R04773, EC 6.1.1.10). Catalysed by methionyl-tRNA synthetase: metS (ADFLV_1583).
* L-Selenocysteine <=> L-Selenocystathionine. O-Succinyl-L-homoserine + L-Selenocysteine <=> L-Selenocystathionine + Succinate (R04946, EC 2.5.1.48). Catalysed by cystathionine gamma-synthase: ADFLV_2280.
* 2',3'-Cyclic GMP <=> Guanosine 3'-phosphate. 2',3'-Cyclic GMP + H2O <=> Guanosine 3'-phosphate (R05135, EC 3.1.4.16). Catalysed by 2',3'-cyclic-nucleotide 2'-phosphodiesterase: ADFLV_0570.
* Guanosine 3'-phosphate <=> Guanosine. Guanosine 3'-phosphate + H2O <=> Guanosine + Orthophosphate (R02148, EC 3.1.3.6). Catalysed by 5'/3'-nucleotidase: umpG.
* 4-Chlorocatechol <=> 5-Chloro-2-hydroxymuconic semialdehyde. 4-Chlorocatechol + Oxygen <=> 5-Chloro-2-hydroxymuconic semialdehyde (R05406, EC 1.13.11.2). Catalysed by catechol 2,3-dioxygenase: dmpB.
* 1-(1-Alkenyl)-sn-glycero-3-phosphoethanolamine <=> O-1-Alk-1-enyl-2-acyl-sn-glycero-3-phosphoethanolamine. O-1-Alk-1-enyl-2-acyl-sn-glycero-3-phosphoethanolamine + H2O <=> 1-(1-Alkenyl)-sn-glycero-3-phosphoethanolamine + Carboxylate (R07379, EC 3.1.1.4). Catalysed by phospholipase A1/A2: pldA.
* Propan-2-ol <=> Acetone. Acetone + NADPH + H+ <=> Propan-2-ol + NADP+ (R01550, EC 1.1.1.80). Catalysed by isopropanol dehydrogenase (NADP+): ADFLV_1732.
* (S)-2-Aminobutanoate <=> 2-Oxobutanoate. (S)-2-Aminobutanoate + 2-Oxoglutarate <=> 2-Oxobutanoate + L-Glutamate (R10991, EC 2.6.1.42). Catalysed by branched-chain amino acid aminotransferase: ilvE.
* Oxamate <=> Oxalate. Oxamate + H2O <=> Oxalate + Ammonia (R11617, EC 3.5.1.126). Catalysed by oxamate amidohydrolase: ggt (ADFLV_0956).
* H. pylori KDO2-lipid IVA <=> Stearoyl-KDO2-lipid IVA. Octadecanoyl-[acyl-carrier protein] + H. pylori KDO2-lipid IVA <=> Stearoyl-KDO2-lipid IVA + Acyl-carrier protein (R12193, EC 2.3.1.-). Catalysed by Kdo2-lipid IVA lauroyltransferase/acyltransferase: ADFLV_2392.
* Acyl-[acyl-carrier protein] <=> Acyl phosphate. Acyl-[acyl-carrier protein] + Orthophosphate <=> Acyl phosphate + Acyl-carrier protein (R12240, EC 2.3.1.274). Catalysed by phosphate acyltransferase: plsX (ADFLV_0419).
* Acyl-[acyl-carrier protein] + Malonyl-[acyl-carrier protein] <=> 3-Oxoacyl-[acyl-carrier protein] + CO2 + Acyl-carrier protein (R02768, EC 2.3.1.179). Catalysed by 3-oxoacyl-[acyl-carrier-protein] synthase II: fabF.

Other genes on the map
* ADFLV_0591: putative membrane protein [K00404; EC 7.1.1.9]
* ccoN (ADFLV_2703): cytochrome c oxidase CcoNOPQ, cbb3-type, subunit I [K00404; EC 7.1.1.9]
* ccoO (ADFLV_2702): cytochrome c oxidase CcoNOPQ, cbb3-type, membrane-bound monoheme cytochrome c subunit II [K00405]
* ccoP (ADFLV_2700): cytochrome c oxidase CcoNOPQ, cbb3-type, membrane-bound monoheme cytochrome c subunit III [K00406]
* ccoQ (ADFLV_2701): cytochrome c oxidase CcoNOPQ, cbb3-type, subunit IV [K00407]
* petA (ADFLV_2652): ubiquinol cytochrome c oxidoreductase PetABC, [2Fe-2S] subunit [K00411; EC 7.1.1.8]
* petB (ADFLV_2653): ubiquinol cytochrome c oxidoreductase PetABC, cytochrome b subunit [K00412]
* petC (ADFLV_2654): ubiquinol cytochrome c oxidoreductase PetABC, membrane-bound cytochrome c subunit [K00413]
* atpB (ADFLV_2647): ATP synthase, F0 complex, a subunit [K02108]
* atpF (ADFLV_2127): ATP synthase, F0 complex, b subunit [K02109]
* atpF' (ADFLV_2128): ATP synthase, F0 complex, b' subunit [K02109]
* atpE (ADFLV_2318): ATP synthase, F0 complex, c subunit [K02110]
* atpA (ADFLV_2125): ATP synthase, F1 complex, alpha subunit [K02111; EC 7.1.2.2, 7.2.2.1]
* atpD (ADFLV_2123): ATP synthase, F1 complex, beta subunit [K02112; EC 7.1.2.2, 7.2.2.1]
* atpH (ADFLV_2126): ATP synthase, F1 complex, delta subunit [K02113]
* atpC (ADFLV_2122): ATP synthase, F1 complex, epsilon subunit [K02114]
* atpG (ADFLV_2124): ATP synthase, F1 complex, gamma subunit [K02115]
* ADFLV_2386: glycosyltransferase, family 9 [K02843; EC 2.4.99.24]
* ADFLV_2385: O-antigen ligase family protein [K02847; EC 2.4.99.26]
* ftsI (ADFLV_2606): cell division protein FtsI / penicillin-binding protein [K03587; EC 3.4.16.4]
* ndh (ADFLV_2872): NADH dehydrogenase [K03885; EC 1.6.5.9]
* pbpA (ADFLV_2596): penicillin-binding protein 1A [K05366; EC 2.4.99.28, 3.4.16.4]
* mrdA (ADFLV_1210): penicillin-binding protein 2 [K05515; EC 3.4.16.4]
* ADFLV_0221: D-alanyl-D-alanine carboxypeptidase, peptidase S11 family [K07258; EC 3.4.16.4]
* cccA1 (ADFLV_0681): periplasmic monoheme cytochrome c553 [K08738]
* cccA2 (ADFLV_1382): periplasmic monoheme cytochrome c553 [K08738]
* ADFLV_2291: putative membrane protein [K08738]

This pathway is Metabolic pathways - Arcobacter defluvii.
KEGG pathway adz01100

Modules complete in this genome
* Valine/isoleucine biosynthesis, pyruvate => valine / 2-oxobutanoate => isoleucine (M00019)
* Cysteine biosynthesis, serine => cysteine (M00021)
* Shikimate pathway, phosphoenolpyruvate + erythrose-4P => chorismate (M00022)
* Tryptophan biosynthesis, chorismate => tryptophan (M00023)
* Histidine biosynthesis, PRPP => histidine (M00026)
* Ornithine biosynthesis, glutamate => ornithine (M00028)
* Adenine ribonucleotide biosynthesis, IMP => ADP,ATP (M00049)
* Guanine ribonucleotide biosynthesis, IMP => GDP,GTP (M00050)
* Pyrimidine ribonucleotide biosynthesis, UMP => UDP/UTP,CDP/CTP (M00052)
* Cytochrome c oxidase, cbb3-type (M00156)
* Ectoine biosynthesis, aspartate => ectoine (M00033)
* Deoxyribonucleotide biosynthesis, ADP/GDP/CDP/UDP => dATP/dGTP/dCTP/dUTP (M00053)
* beta-Oxidation, acyl-CoA synthesis (M00086)
* CMP-KDO biosynthesis, ribulose-5P => CMP-KDO (M00063)
* ADP-LDmanHep biosynthesis, sedoheptulose-7P => ADP-LDmanHep (M00064)
* NADH:quinone oxidoreductase, prokaryotes (M00144)
* Citrate cycle, first carbon oxidation, oxaloacetate => 2-oxoglutarate (M00010)
* Glycolysis, core module involving three-carbon compounds (M00002)
* Gluconeogenesis, oxaloacetate => fructose-6P (M00003)
* PRPP biosynthesis, ribose-5P => PRPP (M00005)
* NAD biosynthesis, aspartate => quinolinate => NAD (M00115)
* Pantothenate biosynthesis, valine/L-aspartate => pantothenate (M00119)
* Pentose phosphate pathway, non-oxidative phase, fructose-6P => ribose-5P (M00007)
* Proline biosynthesis, glutamate => proline (M00015)
* Lysine biosynthesis, succinyl-DAP pathway, aspartate => lysine (M00016)
* Methionine biosynthesis, aspartate => homoserine => methionine (M00017)
* Threonine biosynthesis, aspartate => homoserine => threonine (M00018)
* Coenzyme A biosynthesis, pantothenate => CoA (M00120)
* Heme biosynthesis, plants and bacteria, glutamate => heme (M00121)
* Biotin biosynthesis, pimeloyl-ACP/CoA => biotin (M00123)
* Cytochrome bc1 complex respiratory unit (M00151)
* Benzene degradation, benzene => catechol (M00548)
* Assimilatory nitrate reduction, nitrate => ammonia (M00531)
* Sulfur oxidation, SOX system, thiosulfate => sulfate (M00595)
* Isoleucine biosynthesis, threonine => 2-oxobutanoate => isoleucine (M00570)
* Catechol meta-cleavage, catechol => acetyl-CoA / 4-methylcatechol => propanoyl-CoA (M00569)
* F-type ATPase, prokaryotes and chloroplasts (M00157)
* Phosphate acetyltransferase-acetate kinase pathway, acetyl-CoA => acetate (M00579)
* Leucine biosynthesis, 2-oxoisovalerate => 2-oxoisocaproate (M00432)
* Fatty acid biosynthesis, initiation (M00082)
* Fatty acid biosynthesis, elongation (M00083)
* Pyruvate oxidation, pyruvate => acetyl-CoA (M00307)
* beta-Oxidation (M00087)
* Phosphatidylethanolamine (PE) biosynthesis, PA => PS => PE (M00093)
* Nitrogen fixation, nitrogen => ammonia (M00175)
* Arginine biosynthesis, ornithine => arginine (M00844)
* dTDP-L-Rha biosynthesis, Glc-1P => dTDP-L-Rha (M00793)
* Molybdenum cofactor biosynthesis, GTP => molybdenum cofactor (M00880)
* Menaquinone biosynthesis, modified futalosine pathway (M00931)
* Guanine ribonucleotide degradation, GMP => Urate (M00959)
* UDP-GlcNAc biosynthesis, prokaryotes, Fru-6P => UDP-GlcNAc (M00909)
* Adenine ribonucleotide degradation, AMP => Urate (M00958)
* UDP-MurNAc biosynthesis, Fru-6P => UDP-MurNAc (M00995)
* PreQ1 biosynthesis, GTP => 7-Aminomethyl-7-deazaguanine (M00988)
* Sulfide oxidation, sulfide => sulfur (M00985)
